Nicotinate and nicotinamide metabolism - Aliarcobacter butzleri 7h1h
KEGG pathway abl00760
Organism: Aliarcobacter butzleri 7h1h (Prokaryotes > Bacteria > Campylobacterota > Aliarcobacter)
Genes are placed on KEGG's reference pathway by orthology. The organism may not use every step.
Class: Metabolism > Metabolism of cofactors and vitamins

NAD biosynthesis, aspartate => quinolinate => NAD (module M00115, complete in this genome):
1. L-Aspartate => Iminoaspartate. L-Aspartate + Oxygen <=> Iminoaspartate + Hydrogen peroxide (R00481, EC 1.4.3.16). Catalysed by L-aspartate oxidase: nadB (A7H1H_0933).
2. Iminoaspartate => Quinolinate. Quinolinate + 2 H2O + Orthophosphate <=> Iminoaspartate + Glycerone phosphate (R04292, EC 2.5.1.72). Catalysed by quinolinate synthase: nadA (A7H1H_1971).
3. Quinolinate => Nicotinate D-ribonucleotide. Nicotinate D-ribonucleotide + Diphosphate + CO2 <=> Quinolinate + 5-Phospho-alpha-D-ribose 1-diphosphate (R03348, EC 2.4.2.19). Catalysed by nicotinate-nucleotide pyrophosphorylase (carboxylating): nadC (A7H1H_1972).
4. Nicotinate D-ribonucleotide <=> Deamino-NAD+. ATP + Nicotinate D-ribonucleotide <=> Diphosphate + Deamino-NAD+ (R03005, EC 2.7.7.18). Catalysed by nicotinate-nucleotide adenylyltransferase: nadD (A7H1H_2062).
5. Deamino-NAD+ => NAD+. ATP + Deamino-NAD+ + Ammonia <=> AMP + Diphosphate + NAD+ (R00189, EC 6.3.1.5). Catalysed by NAD+ synthase: nadE (A7H1H_1247).

Further reactions:
* Nicotinate D-ribonucleotide => Nicotinate D-ribonucleoside. Nicotinate D-ribonucleotide + H2O <=> Nicotinate D-ribonucleoside + Orthophosphate (R03346, EC 3.1.3.5). Catalysed by 5'/3'-nucleotidase: surE (A7H1H_2223).
* Nicotinamide D-ribonucleotide <=> NAD+. ATP + Nicotinamide D-ribonucleotide <=> Diphosphate + NAD+ (R00137, EC 2.7.7.18). Catalysed by nicotinate-nucleotide adenylyltransferase: nadD.
* NAD+ => NADP+. ATP + NAD+ <=> ADP + NADP+ (R00104, EC 2.7.1.23). Catalysed by NAD+ kinase: ppnK (A7H1H_1922).
* Nicotinamide D-ribonucleotide => Nicotinate D-ribonucleotide. Nicotinamide D-ribonucleotide + H2O <=> Nicotinate D-ribonucleotide + Ammonia (R02322, EC 3.5.1.42). Catalysed by nicotinamide-nucleotide amidase: A7H1H_0525.
* Nicotinamide D-ribonucleotide => Nicotinamide-beta-riboside. Nicotinamide D-ribonucleotide + H2O <=> Nicotinamide-beta-riboside + Orthophosphate (R02323, EC 3.1.3.5). Catalysed by 5'/3'-nucleotidase: surE.

Modules complete in this genome:
* NAD biosynthesis, aspartate => quinolinate => NAD (M00115)
